One subsystem of EMBL GEMs Rickettsia raoultii IM16, a genome-scale metabolic model of Rickettsia raoultii IM16: 8 reactions and 3 genes.
The model file names no subsystems; reactions are grouped by the subsystem or pathway that their identifiers have in BiGG, VMH, KEGG or MetaCyc, so a group may be only a fragment of its pathway.

1. L-threonine deaminase, EC 4.3.1.19
   L-Threonine => 2-Oxobutanoate + Ammonium  (cytosol)
   Genes: WP_064463861.1

2. 2-aceto-2-hydroxybutanoate synthase, EC 2.2.1.6
   2-Oxobutanoate + H+ + Pyruvate => (S)-2-Aceto-2-hydroxybutanoate + CO2  (cytosol)

3. Ketol-acid reductoisomerase (2-Acetolactate), EC 1.1.1.86
   (S)-2-Aceto-2-hydroxybutanoate + H+ + NADPH <=> (R)-2,3-Dihydroxy-3-methylpentanoate + NADP+  (cytosol)

4. Dihydroxy-acid dehydratase (2,3-dihydroxy-3-methylpentanoate), EC 4.2.1.9
   (R)-2,3-Dihydroxy-3-methylpentanoate => (S)-3-Methyl-2-oxopentanoate + H2O  (cytosol)
   Genes: WP_064463269.1

5. Isoleucine transaminase, EC 2.6.1.42
   2-Oxoglutarate + L-Isoleucine <=> (S)-3-Methyl-2-oxopentanoate + L-Glutamate  (cytosol)
   Genes: WP_077181604.1

6. Leucine transaminase (irreversible), EC 2.6.1.67
   4-Methyl-2-oxopentanoate + L-Glutamate => 2-Oxoglutarate + L-Leucine  (cytosol)
   Genes: WP_077181604.1

7. Valine transaminase, EC 2.6.1.6
   2-Oxoglutarate + L-Valine <=> 3-Methyl-2-oxobutanoate + L-Glutamate  (cytosol)
   Genes: WP_077181604.1

8. L leucine dehydrogenase, EC 1.4.1.9
   H2O + L-Leucine + NAD+ <=> 4-Methyl-2-oxopentanoate + H+ + NADH + Ammonium  (cytosol)

Subsystem: Valine, leucine, and isoleucine metabolism